Biosynthesis of unsaturated fatty acids in Pasteurella multocida (strain HN06)
Subsystem of Path2Models BMID000000141732, a genome-scale metabolic model of Pasteurella multocida (strain HN06). It holds 8 reactions and 8 genes.
The model assigns no subsystems; reactions are grouped by the KEGG pathway of their KEGG reaction, so a group may be only a fragment of its pathway. Arrows are two-way because the pipeline did not curate directions.

reaction | equation | compartment | EC | gene rule | PMID
MNXR1839_i: R07765 | H(+) + NADH(2-) + (2E)-Octadecenoyl-[acp] <-> Octadecanoyl-[acyl-carrier protein] + NAD(+) | intracellular | 1.3.1.93 | PMCN06_1119 | -
MNXR148_i: R07764 | H2O + (2E)-Octadecenoyl-[acp] <-> 3-Hydroxyoctadecanoyl-[acp] | intracellular | 4.2.1.134 | PMCN06_1328 | -
MNXR192_i: R07763 | H(+) + 3-Oxostearoyl-[acp] + NADPH <-> 3-Hydroxyoctadecanoyl-[acp] + NADP(+) | intracellular | 1.1.1.100 | PMCN06_1455 | -
MNXR60504_i: R07759 | H(+) + 3-oxooctadecanoyl-CoA(4-) + NADPH <-> 3-hydroxyoctadecanoyl-CoA(4-) + NADP(+) | intracellular | 1.1.1.-, 1.1.1.211, 1.1.1.330 | PMCN06_1455 | -
MNXR36453_i: R07762 | CO(2) + 3-Oxostearoyl-[acp] + holo-[acyl-carrier protein] <-> carboxyacetyl-[acyl-carrier protein] + palmitoyl-[acyl-carrier protein] | intracellular | 2.3.1.179, 2.3.1.199, 2.3.1.41 | PMCN06_0358 | -
MNXR1988_i: Palmitoyl-CoA hydrolase | H2O + palmitoyl-CoA <-> H(+) + palmitate + CoA | intracellular | 3.1.2.2, 3.1.2.22 | PMCN06_0348 or PMCN06_0600 or PMCN06_0308 or PMCN06_0766 | -
MNXR1990_i: Stearoyl-CoA hydrolase | H2O + stearoyl-CoA(4-) <-> H(+) + CoA + stearate | intracellular | 3.1.2.2, 3.1.2.20 | PMCN06_0600 | -
MNXR1991_i: Oleoyl-CoA hydrolase | H2O + oleoyl-CoA(4-) <-> H(+) + CoA + oleate | intracellular | 3.1.2.-, 3.1.2.2, 3.1.2.20 | PMCN06_0600 | -

Genes: PMCN06_1119, PMCN06_1328, PMCN06_1455, PMCN06_0358, PMCN06_0348, PMCN06_0600, PMCN06_0308, PMCN06_0766